One subsystem of KBase model GCF_001411495.1, a genome-scale metabolic model of Burkholderia cepacia ATCC 25416: 6 reactions and 9 genes.
The model file names no subsystems; reactions are grouped by the subsystem or pathway that their identifiers have in BiGG, VMH, KEGG or MetaCyc, so a group may be only a fragment of its pathway.

- ATP + D-fructose-1-phosphate ⇌ ADP + H+ + D-fructose-1,6-bisphosphate in the cytosol. ATP:D-fructose-1-phosphate 6-phosphotransferase (EC 2.7.1.56), encoded by APZ15_RS32600. KEGG R02071.
- D-fructose-1-phosphate ⇌ Glycerone-phosphate + D-Glyceraldehyde in the cytosol. D-Fructose 1-phosphate D-glyceraldehyde-3-phosphate-lyase (EC 4.1.2.13), encoded by APZ15_RS01030. KEGG R02568.
- NAD + Sorbitol ⇌ NADH + H+ + D-Fructose in the cytosol. D-Glucitol:NAD+ 2-oxidoreductase (EC 1.1.1.124, 1.1.1.138, 1.1.1.14), encoded by APZ15_RS00890. KEGG R00875.
- D-mannose-6-phosphate ⇌ D-Mannose1-phosphate in the cytosol. D-Mannose 6-phosphate 1,6-phosphomutase (EC 5.4.2.8), encoded by APZ15_RS08165. KEGG R01818.
- GDP + D-Mannose1-phosphate ⇌ Phosphate + GDP-mannose in the cytosol. GDP:D-mannose-1-phosphate guanylyltransferase (EC 2.7.7.22), encoded by APZ15_RS17970 and APZ15_RS08110 and APZ15_RS20165. KEGG R00883.
- GDP-mannose → H2O + GDP-4-dehydro-D-rhamnose in the cytosol. GDP-mannose 4,6-hydro-lyase (GDP-4-dehydro-6-deoxy-D-mannose-forming) (EC 4.2.1.47), encoded by APZ15_RS19415 and APZ15_RS19420. KEGG R00888.

Genes: APZ15_RS19415, APZ15_RS19420, APZ15_RS32600, APZ15_RS01030, APZ15_RS17970, APZ15_RS08110, APZ15_RS20165, APZ15_RS00890, APZ15_RS08165

Subsystem: Fructose and mannose metabolism